One subsystem of tarmodelcandida_based on seq (hongzhonglu/AlphaGEM), a genome-scale metabolic model of an organism or community that the file does not name: 16 reactions and 9 genes.

- D-arabinose + NAD → D-arabinono-1,4-lactone + H+ + NADH in the cytosol. D-arabinose 1-dehydrogenase (NAD) (EC 1.1.1.116), encoded by A0A1D8PL15. PMID 17097644.
- D-arabinono-1,4-lactone + oxygen → dehydro-D-arabinono-1,4-lactone + H+ + hydrogen peroxide in the cytosol. D-arabinono-1,4-lactone oxidase (EC 1.1.3.37), encoded by O93852. PMID 10508108. model.S(601,283) curated (PR #222) | rxnDirection curated (PR #227)
- H2O + S-formylglutathione → formate + glutathione + H+ in the cytosol. S-formylglutathione hydralase (EC 3.1.2.12), encoded by A0A1D8PU04. rxnDirection curated (PR #227)
- H2O + 2-deoxy-D-glucose 6-phosphate ⇌ phosphate + 2-deoxy-D-glucose in the cytosol. 2-Deoxy-D-glucose 6-phosphate phosphohydrolase (EC 3.1.3.68), encoded by A0A1D8PPR2. added after new annotation (PR #142)
- urea ⇌ H2O + Cyanamide in the cytosol. urea hydro-lyase (cyanamide-forming) (EC 4.2.1.69), encoded by Q5ALX7. added after new annotation (PR #142)
- H2O + 4-nitrophenyl phosphate ⇌ H+ + phosphate + 4-nitrophenol in the cytosol. 4-nitrophenyl phosphate phosphohydrolase (EC 3.1.3.41), encoded by Q59WC5. added after new annotation (PR #142)
- ammonium + Acrylic acid ⇌ H2O + Acrylamide in the cytosol. Probable amidase (EC 3.5.1.4), encoded by A0A1D8PPY3. added after new annotation (PR #142)
- H2O + NAD + trans-3-Chloroallyl aldehyde ⇌ 2 H+ + NADH + trans-3-Chloroacrylic acid in the cytosol. Fatty aldehyde dehydrogenase HFD1 (EC 1.2.1.3), encoded by A0A1D8PC76. added after new annotation (PR #142) | model.S(942,3664) curated (PR #222) | model.S(947,3664) curated (PR #222)
- H2O + NAD + cis-3-Chloroallyl aldehyde ⇌ 2 H+ + NADH + cis-3-Chloroacrylic acid in the cytosol. Fatty aldehyde dehydrogenase HFD1 (EC 1.2.1.3), encoded by A0A1D8PC76. added after new annotation (PR #142) | model.S(942,3665) curated (PR #222) | model.S(947,3665) curated (PR #222)
- H2O + NAD + Chloroacetaldehyde ⇌ 2 H+ + NADH + Chloroacetic acid in the cytosol. Chloroacetaldehyde:NAD+ oxidoreductase (EC 1.2.1.3), encoded by A0A1D8PC76. added after new annotation (PR #142) | model.S(601,3666) curated (PR #222)
- H2O + NAD + Perillyl aldehyde ⇌ 2 H+ + NADH + Perillic acid in the cytosol. Aldehyde:NAD+ oxidoreductase (EC 1.2.1.3), encoded by A0A1D8PC76. added after new annotation (PR #142) | model.S(601,3667) curated (PR #222)
- H2O + methyl alpha-D-glucopyranoside ⇌ D-glucose + methanol in the cytosol. beta-glucosidase (methyl-alpha-D-glucoside) (EC 3.2.1.21), no gene assigned. added after the Biolog update (PR #149); seed:rxn09978;methyl alpha-D-glucopyranoside_C Source | MetaNetX ID curated (PR #220)
- D-arabinose + H+ + NADPH → NADP(+) + D-arabinitol in the cytosol. arabinose reductase (D-arabinose), no gene assigned. added after the Biolog update (PR #149); D-arabinose_C Source
- D-arabinose + NADP(+) → D-arabinono-1,4-lactone + H+ + NADPH in the cytosol. D-arabinose 1-dehydrogenase (NADP) (EC 1.1.1.117), encoded by A0A1D8PI24.
- acetate + H+ + Hydroquinone → H2O + 4-hydroxyphenyl acetate in the cytosol. Carboxylic ester hydrolases (EC 3.1.1.-, 3.1.1.2), no gene assigned. metabolites observed in metabolomics data (PR #156)
- H+ + 3-oxopropanoate → acetaldehyde + CO2 in the cytosol. 3-oxopropanoate carboxy-lyase (EC 4.1.1.-, 4.2.1.155), no gene assigned. metabolites observed in metabolomics data (PR #156)

Genes: O93852, A0A1D8PL15, A0A1D8PI24, A0A1D8PU04, A0A1D8PPR2, Q5ALX7, Q59WC5, A0A1D8PPY3, A0A1D8PC76

Subsystem: Alternate carbon metabolism